iCyp752 (Fxe/biomodels): Pyrimidine metabolism
Organism: an organism or community that the file does not name
56 reactions and 31 genes.
The model file names no subsystems; reactions are grouped by the subsystem or pathway that their identifiers have in BiGG, VMH, KEGG or MetaCyc, so a group may be only a fragment of its pathway.

reaction | equation | compartment | EC | gene rule | PMID
ATP:nucleoside-diphosphate phosphatransferase | ATP + UDP ⇌ ADP + UTP | cytosol | 2.7.4.6 | PCC8801_2188 | -
UTP:ammonia ligase(ADP-forming) | NH3 + ATP + UTP → 2 H+ + ADP + Phosphate + CTP | cytosol | 6.3.4.2 | PCC8801_0546 | -
CTP phosphohydrolase | H2O + CTP → H+ + Phosphate + CDP | cytosol | 3.6.1.15 | PCC8801_1366 | -
ATP:CMP phosphotransferase | ATP + CMP ⇌ ADP + CDP | cytosol | 2.7.4.14 | PCC8801_1080 | -
ATP:nucleoside-diphosphate phosphatransferase | ATP + CDP ⇌ ADP + CTP | cytosol | 2.7.4.6 | PCC8801_2188 | -
CTP pyrophosphohydrolase | H2O + CTP → H+ + PPi + CMP | cytosol | 3.6.1.-, 3.6.1.65, 3.6.1.8 | PCC8801_0199 | -
2'-Deoxycytidine diphosphate:oxidized-thioredoxin 2'-oxidoreductase | trdrd + CDP → H2O + trdox + dCDP | cytosol | 1.17.4.1 | PCC8801_4301 and PCC8801_4305 | -
ATP:CMP phosphotransferase | ATP + dCMP ⇌ ADP + dCDP | cytosol | 2.7.4.14 | PCC8801_1080 | -
ATP:nucleoside-diphosphate phosphatransferase | ATP + dCDP ⇌ ADP + dCTP | cytosol | 2.7.4.6 | PCC8801_2188 | -
dCTP nucleotidohydrolase | H2O + dCTP → H+ + PPi + dCMP | cytosol | 3.6.1.12 | PCC8801_0199 | -
dCMP aminohydrolase | H2O + H+ + dCMP → NH3 + dUMP | cytosol | 3.5.4.12 | PCC8801_1242 | -
ATP:dTMP phosphotransferase | ATP + dUMP ⇌ ADP + dUDP | cytosol | 2.7.4.4 | PCC8801_1250 | -
ATP:nucleoside-diphosphate phosphatransferase | ATP + dUDP ⇌ ADP + dUTP | cytosol | 2.7.4.6 | PCC8801_2188 | -
dUTP nucleotidohydrolase | H2O + dUTP → H+ + PPi + dUMP | cytosol | 3.6.1.23 | PCC8801_0199 | -
5,10-Methylenetetrahydrofolate:dUMP C-methyltransferase | 5-10-Methylenetetrahydrofolate + dUMP → Dihydrofolate + dTMP | cytosol | 2.1.1.45 | PCC8801_1245 | -
5'-nucleotidase (dTMP) | H2O + dTMP → H+ + Phosphate + Thymidine | cytosol | 3.1.3.5 | PCC8801_0825 | -
ATP:dTMP phosphotransferase | ATP + dTMP ⇌ ADP + dTDP | cytosol | 2.7.4.9 | PCC8801_1250 | -
ATP:nucleoside-diphosphate phosphatransferase | ATP + dTDP ⇌ ADP + TTP | cytosol | 2.7.4.6 | PCC8801_2188 | -
dTTP:cytidine 5'-phosphotransferase | TTP + Cytidine → CMP + dTDP | cytosol | 2.7.1.48 | PCC8801_0464 | -
dTTP:uridine 5'-phosphotransferase | TTP + Uridine → UMP + dTDP | cytosol | 2.7.1.48 | PCC8801_0464 | -
ATP:nucleoside-phosphate phosphotransferase | ATP + UMP ⇌ ADP + UDP | cytosol | 2.7.4.14, 2.7.4.22 | PCC8801_2559 or PCC8801_1080 | -
5'-nucleotidase (UMP) | H2O + UMP → H+ + Phosphate + Uridine | cytosol | 3.1.3.5 | PCC8801_0825 | -
dUTP:uridine 5'-phosphotransferase | Uridine + dUTP → UMP + dUDP | cytosol | 2.7.1.48 | PCC8801_0464 | -
dCTP:uridine 5'-phosphotransferase | Uridine + dCTP → UMP + dCDP | cytosol | 2.7.1.48 | PCC8801_0464 | -
dGTP:uridine 5'-phosphotransferase | Uridine + dGTP → UMP + dGDP | cytosol | 2.7.1.48 | PCC8801_0464 | -
dATP:uridine 5'-phosphotransferase | Uridine + dATP → UMP + dADP | cytosol | 2.7.1.48 | PCC8801_0464 | -
ITP:uridine 5'-phosphotransferase | Uridine + ITP → UMP + IDP | cytosol | 2.7.1.48 | PCC8801_0464 | -
UTP:uridine 5'-phosphotransferase | UTP + Uridine → UDP + UMP | cytosol | 2.7.1.48 | PCC8801_0464 | -
GTP:uridine 5'-phosphotransferase | GTP + Uridine → GDP + UMP | cytosol | 2.7.1.48 | PCC8801_0464 | -
ATP:uridine 5'-phosphotransferase | ATP + Uridine → ADP + UMP | cytosol | 2.7.1.48 | PCC8801_0464 | -
5'-nucleotidase (dUMP) | H2O + dUMP → H+ + Phosphate + Deoxyuridine | cytosol | 3.1.3.5 | PCC8801_0825 | -
dUTP:cytidine 5'-phosphotransferase | Cytidine + dUTP → CMP + dUDP | cytosol | 2.7.1.48 | PCC8801_0464 | -
5'-nucleotidase (dCMP) | H2O + dCMP → H+ + Phosphate + Deoxycytidine | cytosol | 3.1.3.5 | PCC8801_0825 | -
dCTP:cytidine 5'-phosphotransferase | Cytidine + dCTP → CMP + dCDP | cytosol | 2.7.1.48 | PCC8801_0464 | -
TRDR | H+ + NADPH + trdox → NADP + trdrd | cytosol | 1.8.1.9 | PCC8801_2343 | -
2'-Deoxyuridine 5'-diphosphate:oxidized-thioredoxin | UDP + trdrd → H2O + trdox + dUDP | cytosol | 1.17.4.1 | PCC8801_4301 and PCC8801_4305 | -
UTP:ammonia ligase(ADP-forming) | H2O + ATP + L-Glutamine + UTP → L-Glutamate + 2 H+ + ADP + Phosphate + CTP | cytosol | 6.3.4.2 | PCC8801_0546 | -
Uridine triphosphate pyrophosphohydrolase | H2O + UTP → H+ + PPi + UMP | cytosol | 3.6.1.19 | PCC8801_0199 | -
UTP:cytidine 5'-phosphotransferase | UTP + Cytidine → UDP + CMP | cytosol | 2.7.1.48 | PCC8801_0464 | -
5'-nucleotidase (CMP) | H2O + CMP → H+ + Phosphate + Cytidine | cytosol | 3.1.3.5 | PCC8801_0825 | -
dGTP:cytidine 5'-phosphotransferase | Cytidine + dGTP → CMP + dGDP | cytosol | 2.7.1.48 | PCC8801_0464 | -
dATP:cytidine 5'-phosphotransferase | Cytidine + dATP → CMP + dADP | cytosol | 2.7.1.48 | PCC8801_0464 | -
ITP:cytidine 5'-phosphotransferase | Cytidine + ITP → CMP + IDP | cytosol | 2.7.1.48 | PCC8801_0464 | -
GTP:cytidine 5'-phosphotransferase | GTP + Cytidine → GDP + CMP | cytosol | 2.7.1.48 | PCC8801_0464 | -
ATP:cytidine 5'-phosphotransferase | ATP + Cytidine → ADP + CMP | cytosol | 2.7.1.48 | PCC8801_0464 | -
Carbon-dioxide:L-glutamine amido-ligase (ADP-forming, | H2O + 2 ATP + L-Glutamine + H2CO3 → L-Glutamate + H+ + 2 ADP + Phosphate + Carbamoylphosphate | cytosol | 6.3.5.5 | PCC8801_0628 and PCC8801_0381 | -
Carbamoyl-phosphate:L-aspartate carbamoyltransferase | L-Aspartate + Carbamoylphosphate → H+ + Phosphate + N-Carbamoyl-L-aspartate | cytosol | 2.1.3.2 | PCC8801_3160 | -
(S)-Dihydroorotate amidohydrolase | H2O + S-Dihydroorotate ⇌ H+ + N-Carbamoyl-L-aspartate | cytosol | 3.5.2.3 | PCC8801_2202 or PCC8801_4419 | -
Orotidine-5'-phosphate carboxy-lyase | H+ + Orotidylic acid → CO2 + UMP | cytosol | 4.1.1.23 | PCC8801_3908 or PCC8801_2296 | -
5-Methylcytosine aminohydrolase | H2O + H+ + 5-Methylcytosine ⇌ NH3 + Thymine | cytosol | 3.5.4.1 | PCC8801_0485 or PCC8801_1952 | -
(S)-Dihydroorotate:oxygen oxidoreductase | O2 + S-Dihydroorotate → H2O2 + Orotate | cytosol | 1.3.3.1 | PCC8801_0190 or PCC8801_1870 | -
Orotidine-5'-phosphate:pyrophosphate phosphoribosyltransferase | PPi + Orotidylic acid ⇌ PRPP + Orotate | cytosol | 2.4.2.10 | PCC8801_2296 or PCC8801_3572 | -
UMP:pyrophosphate phosphoribosyltransferase | PRPP + Uracil → PPi + UMP | cytosol | 2.4.2.9 | (PCC8801_0887) or (PCC8801_0813) | -
Cytidine-5'-monophosphate phosphoribo(deoxyribo)hydrolase | H2O + CMP ⇌ Cytosine + ribose-5-phosphate | cytosol | 3.2.2.10 | PCC8801_2111 | -
Uracil hydro-lyase (adding D-ribose 5-phosphate) | ribose-5-phosphate + Uracil → H2O + Pseudouridine 5'-phosphate | cytosol | 4.2.1.70 | PCC8801_1288 or PCC8801_0749 | -
Cytosine aminohydrolase | H2O + H+ + Cytosine → NH3 + Uracil | cytosol | 3.5.4.1 | PCC8801_1952 or PCC8801_0485 | -